# Microbial metabolism in diverse environments - Candida albicans (part 1 of 2)
KEGG pathway cal01120
Organism: Candida albicans (Eukaryotes > Fungi > Ascomycetes > Pichiomycetes)
Genes are placed on KEGG's reference pathway by orthology. The organism may not use every step.
Class: Pathway map

Pentose phosphate pathway (Pentose phosphate cycle) (module M00004, complete in this genome)
Step 1: beta-D-Glucose 6-phosphate <=> D-Glucono-1,5-lactone 6-phosphate. beta-D-Glucose 6-phosphate + NADP+ <=> D-Glucono-1,5-lactone 6-phosphate + NADPH + H+ (R02736, EC 1.1.1.363, 1.1.1.49). Catalysed by glucose-6-phosphate 1-dehydrogenase: ZWF1 (CAALFM_C108980CA). Alternatively: beta-D-Glucose 6-phosphate + NAD+ <=> D-Glucono-1,5-lactone 6-phosphate + NADH + H+ (R10907, EC 1.1.1.363). Catalysed by glucose-6-phosphate 1-dehydrogenase: ZWF1.
Step 2: D-Glucono-1,5-lactone 6-phosphate <=> 6-Phospho-D-gluconate. D-Glucono-1,5-lactone 6-phosphate + H2O <=> 6-Phospho-D-gluconate (R02035, EC 3.1.1.31). Catalysed by 6-phosphogluconolactonase: CaO19.1355 (CAALFM_C209970CA), SOL3 (CAALFM_CR06700CA).
Step 3: 6-Phospho-D-gluconate <=> D-Ribulose 5-phosphate. 6-Phospho-D-gluconate + NADP+ <=> D-Ribulose 5-phosphate + CO2 + NADPH + H+ (R01528, EC 1.1.1.44). Catalysed by 6-phosphogluconate dehydrogenase: GND1 (CAALFM_C113860CA). Alternatively: 6-Phospho-D-gluconate + NAD+ <=> D-Ribulose 5-phosphate + CO2 + NADH + H+ (R10221, EC 1.1.1.343). Catalysed by 6-phosphogluconate dehydrogenase: GND1.
Step 4: D-Ribulose 5-phosphate <=> D-Xylulose 5-phosphate (R01529, EC 5.1.3.1). Catalysed by ribulose-phosphate 3-epimerase: CaO19.7108 (CAALFM_C700150WA).
Step 5: From the product of step 3: D-Ribulose 5-phosphate <=> D-Ribose 5-phosphate. D-Ribose 5-phosphate <=> D-Ribulose 5-phosphate (R01056, EC 5.3.1.6). Catalysed by ribose 5-phosphate isomerase A: RKI1 (CAALFM_C301480CA).
Step 6: D-Ribose 5-phosphate + D-Xylulose 5-phosphate <=> Sedoheptulose 7-phosphate + D-Glyceraldehyde 3-phosphate. Sedoheptulose 7-phosphate + D-Glyceraldehyde 3-phosphate <=> D-Ribose 5-phosphate + D-Xylulose 5-phosphate (R01641, EC 2.2.1.1). Catalysed by transketolase: TKL1 (CAALFM_C108320WA).
Step 7: Sedoheptulose 7-phosphate + D-Glyceraldehyde 3-phosphate <=> D-Erythrose 4-phosphate + D-Fructose 6-phosphate (R08575, EC 2.2.1.2). Catalysed by transaldolase: TAL1 (CAALFM_CR03720WA).
Step 8: D-Erythrose 4-phosphate + D-Xylulose 5-phosphate <=> D-Fructose 6-phosphate + D-Glyceraldehyde 3-phosphate. D-Fructose 6-phosphate + D-Glyceraldehyde 3-phosphate <=> D-Erythrose 4-phosphate + D-Xylulose 5-phosphate (R01067, EC 2.2.1.1). Catalysed by transketolase: TKL1.
Step 9: D-Fructose 6-phosphate <=> alpha-D-Glucose 6-phosphate. alpha-D-Glucose 6-phosphate <=> D-Fructose 6-phosphate (R13199, EC 5.3.1.9). Catalysed by glucose-6-phosphate isomerase: PGI1 (CAALFM_CR06340CA).
Step 10: alpha-D-Glucose 6-phosphate <=> beta-D-Glucose 6-phosphate (R02739, EC 5.1.3.15, 5.3.1.9). Catalysed by glucose-6-phosphate 1-epimerase: CaO19.1946 (CAALFM_C501230CA); glucose-6-phosphate isomerase: PGI1.

Assimilatory sulfate reduction, sulfate => H2S (module M00176, complete in this genome)
Step 1: Sulfate <=> Adenylyl sulfate. ATP + Sulfate <=> Diphosphate + Adenylyl sulfate (R00529, EC 2.7.7.4). Catalysed by sulfate adenylyltransferase: MET3 (CAALFM_C113870WA).
Step 2: Adenylyl sulfate <=> 3'-Phosphoadenylyl sulfate. ATP + Adenylyl sulfate <=> ADP + 3'-Phosphoadenylyl sulfate (R00509, EC 2.7.1.25). Catalysed by adenylylsulfate kinase: MET14 (CAALFM_C500430WA).
Step 3: 3'-Phosphoadenylyl sulfate <=> Sulfite. Thioredoxin + 3'-Phosphoadenylyl sulfate <=> Thioredoxin disulfide + Sulfite + Adenosine 3',5'-bisphosphate (R02021, EC 1.8.4.8). Catalysed by phosphoadenosine phosphosulfate reductase: MET16 (CAALFM_C407030WA).
Step 4: Sulfite <=> Hydrogen sulfide. Hydrogen sulfide + 3 NADP+ + 3 H2O <=> Sulfite + 3 NADPH + 3 H+ (R00858, EC 1.8.1.2). Catalysed by sulfite reductase (NADPH) flavoprotein alpha-component: MET10 (CAALFM_C209140CA); sulfite reductase (NADPH) hemoprotein beta-component: ECM17 (CAALFM_C206170CA).

Reductive pentose phosphate cycle (Calvin cycle) (module M00165, partly present)
Step 1: CO2 + D-Ribulose 1,5-bisphosphate <=> 3-Phospho-D-glycerate. Reaction R00024. No gene is listed for this step.
Step 2: 3-Phospho-D-glycerate <=> 3-Phospho-D-glyceroyl phosphate. ATP + 3-Phospho-D-glycerate <=> ADP + 3-Phospho-D-glyceroyl phosphate (R01512, EC 2.7.2.3). Catalysed by phosphoglycerate kinase: PGK1 (CAALFM_C600750CA).
Step 3: 3-Phospho-D-glyceroyl phosphate <=> D-Glyceraldehyde 3-phosphate. D-Glyceraldehyde 3-phosphate + Orthophosphate + NAD+ <=> 3-Phospho-D-glyceroyl phosphate + NADH + H+ (R01061, EC 1.2.1.12). Catalysed by glyceraldehyde 3-phosphate dehydrogenase (phosphorylating): TDH3 (CAALFM_C306870WA).
Step 4: D-Glyceraldehyde 3-phosphate <=> Glycerone phosphate (R01015, EC 5.3.1.1). Catalysed by triosephosphate isomerase (TIM): TPI1 (CAALFM_C307440WA).
Step 5: D-Glyceraldehyde 3-phosphate + Glycerone phosphate <=> D-Fructose 1,6-bisphosphate. D-Fructose 1,6-bisphosphate <=> Glycerone phosphate + D-Glyceraldehyde 3-phosphate (R01068, EC 4.1.2.13). Catalysed by fructose-bisphosphate aldolase, class II: FBA1 (CAALFM_C401750CA).
Step 6: D-Fructose 1,6-bisphosphate <=> D-Fructose 6-phosphate. D-Fructose 1,6-bisphosphate + H2O <=> D-Fructose 6-phosphate + Orthophosphate (R00762, EC 3.1.3.11). Catalysed by fructose-1,6-bisphosphatase I: FBP1 (CAALFM_C307830WA).
Step 7: D-Fructose 6-phosphate + D-Glyceraldehyde 3-phosphate <=> D-Erythrose 4-phosphate + D-Xylulose 5-phosphate. Reaction R01067 (TKL1), as in step 8 of module M00004.
Step 8: D-Erythrose 4-phosphate + Glycerone phosphate <=> Sedoheptulose 1,7-bisphosphate. Sedoheptulose 1,7-bisphosphate <=> Glycerone phosphate + D-Erythrose 4-phosphate (R01829, EC 4.1.2.13). Catalysed by fructose-bisphosphate aldolase, class II: FBA1.
Step 9: From the product of step 7: D-Erythrose 4-phosphate + D-Fructose 6-phosphate <=> Sedoheptulose 7-phosphate + D-Glyceraldehyde 3-phosphate. Reaction R08575 (TAL1), as in step 7 of module M00004.
Step 10: From the product of step 8: Sedoheptulose 1,7-bisphosphate <=> Sedoheptulose 7-phosphate. Reaction R01845. No gene is listed for this step.
Step 11: Sedoheptulose 7-phosphate + D-Glyceraldehyde 3-phosphate <=> D-Ribose 5-phosphate + D-Xylulose 5-phosphate. Reaction R01641 (TKL1), as in step 6 of module M00004.
Step 12: D-Ribose 5-phosphate <=> D-Ribulose 5-phosphate. Reaction R01056 (RKI1), as in step 5 of module M00004.
Step 13: From the product of step 11: D-Xylulose 5-phosphate <=> D-Ribulose 5-phosphate. Reaction R01529 (CaO19.7108), as in step 4 of module M00004.
Step 14: D-Ribulose 5-phosphate <=> D-Ribulose 1,5-bisphosphate. Reaction R01523. No gene is listed for this step.

C4-dicarboxylic acid cycle, phosphoenolpyruvate carboxykinase type (module M00170, partly present)
Step 1: Phosphoenolpyruvate <=> Oxaloacetate. Reaction R00345. No gene is listed for this step.
Step 2: Oxaloacetate <=> L-Aspartate. L-Aspartate + 2-Oxoglutarate <=> Oxaloacetate + L-Glutamate (R00355, EC 2.6.1.1). Catalysed by aspartate aminotransferase, cytoplasmic: AAT22 (CAALFM_C401200CA), AAT21 (CAALFM_CR07620WA); aspartate aminotransferase, mitochondrial: AAT1 (CAALFM_C205250CA).
Step 3: L-Aspartate <=> Oxaloacetate. Reaction R00355 (AAT22, AAT21, AAT1), as in step 2 of module M00170.
Step 4: Oxaloacetate <=> Phosphoenolpyruvate. ATP + Oxaloacetate <=> ADP + Phosphoenolpyruvate + CO2 (R00341, EC 4.1.1.49). Catalysed by phosphoenolpyruvate carboxykinase (ATP): PCK1 (CAALFM_CR00200WA).

Further reactions
* Acetyl-CoA <=> Malonyl-CoA. ATP + Acetyl-CoA + HCO3- <=> ADP + Orthophosphate + Malonyl-CoA (R00742, EC 6.4.1.2). Catalysed by acetyl-CoA carboxylase / biotin carboxylase 1: ACC1 (CAALFM_CR00640WA).
* Succinate <=> Fumarate. Quinone + Succinate <=> Hydroquinone + Fumarate (R02164, EC 1.3.5.1). Catalysed by succinate dehydrogenase (ubiquinone) flavoprotein subunit: SDH1 (CAALFM_C105260CA), SDH12 (CAALFM_C406610CA); succinate dehydrogenase (ubiquinone) iron-sulfur subunit: SDH2 (CAALFM_CR05180CA); succinate dehydrogenase (ubiquinone) cytochrome b560 subunit: CaO19.1480 (CAALFM_C201690WA); succinate dehydrogenase (ubiquinone) membrane anchor subunit: CaO19.4468 (CAALFM_C103940WA), SDH4 (CAALFM_C505280CA).
* Fumarate <=> (S)-Malate. (S)-Malate <=> Fumarate + H2O (R01082, EC 4.2.1.2). Catalysed by fumarate hydratase, class II: FUM12 (CAALFM_C307640CA), FUM11 (CAALFM_CR04530WA).
* Acetoacetyl-CoA <=> Acetyl-CoA. 2 Acetyl-CoA <=> CoA + Acetoacetyl-CoA (R00238, EC 2.3.1.9). Catalysed by acetyl-CoA C-acetyltransferase: ERG10 (CAALFM_C204310WA).
* Pyruvate <=> Oxaloacetate. ATP + Pyruvate + HCO3- <=> ADP + Orthophosphate + Oxaloacetate (R00344, EC 6.4.1.1). Catalysed by pyruvate carboxylase: PYC2 (CAALFM_C403940CA).
* Oxaloacetate <=> (S)-Malate. (S)-Malate + NAD+ <=> Oxaloacetate + NADH + H+ (R00342, EC 1.1.1.37). Catalysed by malate dehydrogenase: MDH1-3 (CAALFM_C210480WA), MDH1-1 (CAALFM_C401900CA), MDH1 (CAALFM_CR00540CA).
* 2-Oxoglutarate <=> Isocitrate. Isocitrate + NADP+ <=> 2-Oxoglutarate + CO2 + NADPH + H+ (R00267, EC 1.1.1.42). Catalysed by isocitrate dehydrogenase: IDP1 (CAALFM_C205890CA), IDP2 (CAALFM_CR02360WA).
* Isocitrate <=> cis-Aconitate. Isocitrate <=> cis-Aconitate + H2O (R01900, EC 4.2.1.3). Catalysed by aconitate hydratase: ACO1 (CAALFM_CR08210CA).
* cis-Aconitate <=> Citrate. Citrate <=> cis-Aconitate + H2O (R01325, EC 4.2.1.3). Catalysed by aconitate hydratase: ACO1.
* 2-Oxoglutarate + Acetyl-CoA <=> (R)-2-Hydroxybutane-1,2,4-tricarboxylate. Acetyl-CoA + H2O + 2-Oxoglutarate <=> (R)-2-Hydroxybutane-1,2,4-tricarboxylate + CoA (R00271, EC 2.3.3.14). Catalysed by homocitrate synthase: LYS21 (CAALFM_C104730CA), LYS22 (CAALFM_C204460WA).
* (R)-2-Hydroxybutane-1,2,4-tricarboxylate <=> (Z)-But-1-ene-1,2,4-tricarboxylate. (R)-2-Hydroxybutane-1,2,4-tricarboxylate <=> (Z)-But-1-ene-1,2,4-tricarboxylate + H2O (R03444, EC 4.2.1.-). Catalysed by homoaconitase: ACO2 (CAALFM_CR05790CA).
* (Z)-But-1-ene-1,2,4-tricarboxylate <=> Homoisocitrate. Homoisocitrate <=> (Z)-But-1-ene-1,2,4-tricarboxylate + H2O (R04371, EC 4.2.1.36). Catalysed by homoaconitate hydratase: LYS4 (CAALFM_C404410CA).
* Homoisocitrate <=> 2-Oxoadipate. Homoisocitrate + NAD+ <=> 2-Oxoadipate + CO2 + NADH + H+ (R01934, EC 1.1.1.87). Catalysed by homoisocitrate dehydrogenase: LYS12 (CAALFM_CR01400WA).
* Oxaloacetate + Acetyl-CoA <=> Citrate. Citrate + CoA <=> Acetyl-CoA + H2O + Oxaloacetate (R00351, EC 2.3.3.1). Catalysed by citrate synthase: CIT1 (CAALFM_CR03500WA).
* Isocitrate <=> Oxalosuccinate. Isocitrate + NADP+ <=> Oxalosuccinate + NADPH + H+ (R01899, EC 1.1.1.42). Catalysed by isocitrate dehydrogenase: IDP1, IDP2.
* Oxalosuccinate <=> 2-Oxoglutarate. Oxalosuccinate <=> 2-Oxoglutarate + CO2 (R00268, EC 1.1.1.42). Catalysed by isocitrate dehydrogenase: IDP1, IDP2.
* 2-Oxoglutarate <=> L-Glutamate. L-Glutamate + NADP+ + H2O <=> 2-Oxoglutarate + Ammonia + NADPH + H+ (R00248, EC 1.4.1.4). Catalysed by glutamate dehydrogenase (NADP+): GDH3 (CAALFM_C406120WA).
* 5-Oxopentanoate <=> Glutarate. 5-Oxopentanoate + NAD+ + H2O <=> Glutarate + NADH + H+ (R02401, EC 1.2.1.20). Catalysed by succinate-semialdehyde dehydrogenase / glutarate-semialdehyde dehydrogenase: UGA2 (CAALFM_C101810CA), CaO19.345 (CAALFM_C303470WA).
* Glycine <=> L-Serine. 5,10-Methylenetetrahydrofolate + Glycine + H2O <=> Tetrahydrofolate + L-Serine (R00945, EC 2.1.2.1). Catalysed by glycine hydroxymethyltransferase: SHM2 (CAALFM_C603760CA), SHM1 (CAALFM_C703330CA).
* Hydroxypyruvate <=> D-Glycerate. D-Glycerate + NAD+ <=> Hydroxypyruvate + NADH + H+ (R01388, EC 1.1.1.26). Catalysed by glyoxylate reductase: GOR1 (CAALFM_C102980WA), IFM3 (CAALFM_C208080CA), CaO19.3584 (CAALFM_C208850CA).
* 2-Phospho-D-glycerate <=> Phosphoenolpyruvate. 2-Phospho-D-glycerate <=> Phosphoenolpyruvate + H2O (R00658, EC 4.2.1.11). Catalysed by enolase 1/2/3: ENO1 (CAALFM_C108500CA).
* Pyruvate <=> L-Alanine. L-Alanine + 2-Oxoglutarate <=> Pyruvate + L-Glutamate (R00258, EC 2.6.1.2). Catalysed by alanine transaminase: ALT1 (CAALFM_C303480CA).
* Acetate <=> Acetyl-CoA. ATP + Acetate + CoA <=> AMP + Diphosphate + Acetyl-CoA (R00235, EC 6.2.1.1). Catalysed by acetyl-CoA synthetase: ACS2 (CAALFM_C104290CA), ACS1 (CAALFM_C210350CA).
* Formate + Tetrahydrofolate <=> 10-Formyltetrahydrofolate. Tetrahydrofolate + Formate + ATP <=> ADP + Orthophosphate + 10-Formyltetrahydrofolate (R00943, EC 6.3.4.3). Catalysed by methylenetetrahydrofolate dehydrogenase (NADP+) / methenyltetrahydrofolate cyclohydrolase / formyltetrahydrofolate synthetase: MIS12 (CAALFM_CR00080WA), MIS11 (CAALFM_CR07010WA).
* 10-Formyltetrahydrofolate <=> 5,10-Methenyltetrahydrofolate. 5,10-Methenyltetrahydrofolate + H2O <=> 10-Formyltetrahydrofolate + H+ (R01655, EC 3.5.4.9). Catalysed by methylenetetrahydrofolate dehydrogenase (NADP+) / methenyltetrahydrofolate cyclohydrolase / formyltetrahydrofolate synthetase: MIS12, MIS11.
* 5,10-Methenyltetrahydrofolate <=> 5,10-Methylenetetrahydrofolate. 5,10-Methylenetetrahydrofolate + NADP+ <=> 5,10-Methenyltetrahydrofolate + NADPH (R01220, EC 1.5.1.5). Catalysed by methylenetetrahydrofolate dehydrogenase (NADP+) / methenyltetrahydrofolate cyclohydrolase / formyltetrahydrofolate synthetase: MIS12, MIS11.
* (2R)-3-Sulfolactate <=> 3-Sulfopyruvate. (2R)-3-Sulfolactate + NAD+ <=> 3-Sulfopyruvate + NADH + H+ (R07136, EC 1.1.1.37). Catalysed by malate dehydrogenase: MDH1-3, MDH1-1, MDH1.
* L-Aspartate <=> 4-Phospho-L-aspartate. ATP + L-Aspartate <=> ADP + 4-Phospho-L-aspartate (R00480, EC 2.7.2.4). Catalysed by aspartate kinase: HOM3 (CAALFM_C405540WA).
* 4-Phospho-L-aspartate <=> L-Aspartate 4-semialdehyde. L-Aspartate 4-semialdehyde + Orthophosphate + NADP+ <=> 4-Phospho-L-aspartate + NADPH + H+ (R02291, EC 1.2.1.11). Catalysed by aspartate-semialdehyde dehydrogenase: HOM2 (CAALFM_C202370CA).
* 3-Oxopropanoate <=> Acetyl-CoA. 3-Oxopropanoate + CoA + NAD+ <=> Acetyl-CoA + CO2 + NADH + H+ (R00705, EC 1.2.1.18, 1.2.1.27). Catalysed by malonate-semialdehyde dehydrogenase (acetylating) / methylmalonate-semialdehyde dehydrogenase: ALD6 (CAALFM_C405130CA).
* 3-Oxopropanoate <=> Acetyl-CoA. 3-Oxopropanoate + CoA + NADP+ <=> Acetyl-CoA + CO2 + NADPH + H+ (R00706, EC 1.2.1.18). Catalysed by malonate-semialdehyde dehydrogenase (acetylating) / methylmalonate-semialdehyde dehydrogenase: ALD6.
* Glycerone <=> Glycerone phosphate. ATP + Glycerone <=> ADP + Glycerone phosphate (R01011, EC 2.7.1.29). Catalysed by triose/dihydroxyacetone kinase / FAD-AMP lyase (cyclizing): DAK2 (CAALFM_C109190CA).
* D-Fructose 6-phosphate <=> D-Fructose 1,6-bisphosphate. ATP + D-Fructose 6-phosphate <=> ADP + D-Fructose 1,6-bisphosphate (R00756, EC 2.7.1.11). Catalysed by 6-phosphofructokinase 1: PFK1 (CAALFM_C504810WA), PFK2 (CAALFM_C701800CA).
* Catechol <=> cis,cis-Muconate. Catechol + Oxygen <=> cis,cis-Muconate (R00817, EC 1.13.11.1). Catalysed by catechol 1,2-dioxygenase: CaO19.4567 (CAALFM_C402230CA).
* Acetaldehyde <=> Acetate. Acetaldehyde + NAD+ + H2O <=> Acetate + NADH + H+ (R00710, EC 1.2.1.3). Catalysed by aldehyde dehydrogenase (NAD+): CaO19.6066 (CAALFM_C100410CA), ALD5 (CAALFM_C202970CA), CaO19.6518 (CAALFM_C702010CA), CaO19.6306 (CAALFM_CR04870CA).
* Glycolate <=> Glyoxylate. Glycolate + NAD+ <=> Glyoxylate + NADH + H+ (R00717, EC 1.1.1.26). Catalysed by glyoxylate reductase: GOR1, IFM3, CaO19.3584.
* 3-Hydroxypropanoate <=> 3-Oxopropanoate. 3-Hydroxypropanoate + NAD+ <=> 3-Oxopropanoate + NADH + H+ (R01608, EC 1.1.1.59). Catalysed by 3-hydroxyisobutyrate/3-hydroxypropionate dehydrogenase: HPD1 (CAALFM_C602890CA).
* Succinate <=> Succinyl-CoA. ITP + Succinate + CoA <=> IDP + Orthophosphate + Succinyl-CoA (R00727, EC 6.2.1.4). Catalysed by succinyl-CoA synthetase alpha subunit: LSC1 (CAALFM_C101690CA); succinyl-CoA synthetase beta subunit: LSC2 (CAALFM_CR06760CA).
* (S)-Malate <=> Glyoxylate. (S)-Malate + CoA <=> Acetyl-CoA + H2O + Glyoxylate (R00472, EC 2.3.3.9). Catalysed by malate synthase: MLS1 (CAALFM_C109690WA).
* Pyruvate <=> Phosphoenolpyruvate. ATP + Pyruvate <=> ADP + Phosphoenolpyruvate (R00200, EC 2.7.1.40). Catalysed by pyruvate kinase: CDC19 (CAALFM_C205460WA).
* Pyruvate <=> Acetyl-CoA. Pyruvate + CoA + NAD+ <=> Acetyl-CoA + CO2 + NADH + H+ (R00209, EC 1.2.1.104). Catalysed by pyruvate dehydrogenase E1 component subunit alpha: PDA1 (CAALFM_C407110CA); pyruvate dehydrogenase E1 component subunit beta: PDB1 (CAALFM_C404150CA); dihydrolipoyl dehydrogenase: LPD1 (CAALFM_CR07400CA); pyruvate dehydrogenase E2 component (dihydrolipoyllysine-residue acetyltransferase): LAT1 (CAALFM_C701640WA).
* Succinate semialdehyde <=> Succinate. Succinate semialdehyde + NAD+ + H2O <=> Succinate + NADH + H+ (R00713, EC 1.2.1.16). Catalysed by succinate-semialdehyde dehydrogenase / glutarate-semialdehyde dehydrogenase: UGA2, CaO19.345.
* Succinate semialdehyde <=> Succinate. Succinate semialdehyde + NADP+ + H2O <=> Succinate + NADPH + H+ (R00714, EC 1.2.1.16, 1.2.1.79). Catalysed by succinate-semialdehyde dehydrogenase / glutarate-semialdehyde dehydrogenase: UGA2, CaO19.345.
* 4-Methylcatechol <=> 3-Methyl-cis,cis-hexadienedioate. 4-Methylcatechol + Oxygen <=> 3-Methyl-cis,cis-hexadienedioate (R05299, EC 1.13.11.1). Catalysed by catechol 1,2-dioxygenase: CaO19.4567.
* L-Glutamate <=> L-Glutamine. 2 L-Glutamate + NAD+ <=> L-Glutamine + 2-Oxoglutarate + NADH + H+ (R00093, EC 1.4.1.14). Catalysed by glutamate synthase (NADH): GLT1 (CAALFM_C106550WA).
* L-Glutamate <=> 2-Oxoglutarate. L-Glutamate + NAD+ + H2O <=> 2-Oxoglutarate + Ammonia + NADH + H+ (R00243, EC 1.4.1.2). Catalysed by glutamate dehydrogenase: GDH2 (CAALFM_C207900WA).
* 2-Oxoglutarate <=> Succinyl-CoA. 2-Oxoglutarate + CoA + NAD+ <=> Succinyl-CoA + CO2 + NADH + H+ (R08549, EC 1.2.1.105). Catalysed by 2-oxoglutarate dehydrogenase E1 component: KGD1 (CAALFM_C300880WA); dihydrolipoyl dehydrogenase: LPD1; 2-oxoglutarate dehydrogenase E2 component (dihydrolipoamide succinyltransferase): KGD2 (CAALFM_CR07420WA).
* L-Glutamate <=> 4-Aminobutanoate. L-Glutamate <=> 4-Aminobutanoate + CO2 (R00261, EC 4.1.1.15). Catalysed by glutamate decarboxylase: GAD1 (CAALFM_C111660WA), CaO19.5393 (CAALFM_C300640WA).
* 4-Aminobutanoate <=> Succinate semialdehyde. 4-Aminobutanoate + 2-Oxoglutarate <=> Succinate semialdehyde + L-Glutamate (R01648, EC 2.6.1.19). Catalysed by 4-aminobutyrate aminotransferase / (S)-3-amino-2-methylpropionate transaminase: UGA11 (CAALFM_C203640WA), UGA1 (CAALFM_C204190CA).
